Taurine and hypotaurine metabolism in Dehalococcoides sp. (strain VS)
Subsystem of Path2Models BMID000000140274, a genome-scale metabolic model of Dehalococcoides sp. (strain VS). It holds 3 reactions and 1 gene.
The model assigns no subsystems; reactions are grouped by the KEGG pathway of their KEGG reaction, so a group may be only a fragment of its pathway. Arrows are two-way because the pipeline did not curate directions.

1. L-glutamate:NAD+ oxidoreductase (deaminating) (MNXR32818_i), EC 1.4.1.2, 1.4.1.3, 1.4.1.4
   H2O + NAD(+) + L-glutamate ⇌ H(+) + NADH(2-) + NH4(+) + 2-oxoglutarate  (intracellular)
   Genes: DhcVS_36

2. ATP:acetate phosphotransferase (MNXR390_i), EC 2.7.2.1, 2.7.2.15
   acetyl phosphate(2-) + ADP ⇌ acetate + ATP  (intracellular)

3. acetyl-CoA:phosphate acetyltransferase (MNXR4502_i), EC 2.3.1.8
   CoA + acetyl phosphate(2-) ⇌ acetyl-CoA(4-) + phosphate  (intracellular)